A KEGG organism pathway
Organism: Rhizobium etli bv. phaseoli IE4803 (Prokaryotes > Bacteria > Alphaproteobacteria > Rhizobium)
Projected from a reference pathway through KEGG orthologs, so not all of it need apply to this organism.

[Genes]
* mfd (IE4803_CH02107): transcription-repair coupling factor [K03723; EC 5.6.2.4]
* uvrA (IE4803_CH02120): excinuclease ABC subunit [K03701]
* uvrB (IE4803_CH02672): excinuclease ABC subunit [K03702]
* uvrC (IE4803_CH01481): excinuclease ABC subunit [K03703]

This pathway is Nucleotide excision repair - Rhizobium etli bv. phaseoli IE4803.
KEGG pathway rep03420
Class: Genetic Information Processing > Replication and repair
